Butanoate metabolism in an organism or community that the file does not name
Subsystem of S49_minglc_871_04-11-2021 (andreas-wagner-uzh/community-assembly-2022), a genome-scale metabolic model of an organism or community that the file does not name. It holds 4 reactions.
The model file names no subsystems; reactions are grouped by the subsystem or pathway that their identifiers have in BiGG, VMH, KEGG or MetaCyc, so a group may be only a fragment of its pathway.

1. 4-hydroxybutyryl-CoA dehydratase
   4-Hydroxybutyryl-CoA <=> H2O + 3-Butenoyl-CoA  (cytosol)

2. rxn02768
   H2O + Glutaconyl-1-CoA <=> 2-Hydroxyglutaryl-CoA  (cytosol)

3. (R)-Acetoin racemase
   (-)-acetoin <=> ACTN  (cytosol)

4. Acetoin:NAD+ oxidoreductase
   NAD + ACTN <=> NADH + H+ + DTYL  (cytosol)